ModelinRefCondition_mercppyr_c (bgoli/cbmpy-dev): Glycolysis / Gluconeogenesis
Organism: an organism or community that the file does not name
22 reactions.
The model file names no subsystems; reactions are grouped by the subsystem or pathway that their identifiers have in BiGG, VMH, KEGG or MetaCyc, so a group may be only a fragment of its pathway.

reaction | equation | compartment | EC | gene rule | PMID
Glucokinase | ATP + D-Glucose → ADP + H+ + D-Glucose 6-phosphate | cytosol | - | - | -
enolase | D-Glycerate 2-phosphate ⇌ H2O + Phosphoenolpyruvate | cytosol | 4.2.1.11 | - | -
pyruvate kinase | ADP + H+ + Phosphoenolpyruvate → ATP + Pyruvate | cytosol | 2.7.1.40 | - | -
pyruvate dehydrogenase | Nicotinamide adenine dinucleotide + Coenzyme A + Pyruvate → Nicotinamide adenine dinucleotide - reduced + CO2 + Acetyl-CoA | cytosol | 1.2.1, 1.2.1.51, 1.2.4.1 | - | -
phosphoenolpyruvate synthase | ATP + H2O + Pyruvate → 2 H+ + Phosphate + AMP + Phosphoenolpyruvate | cytosol | 2.7.9.2 | - | -
Pyruvate-ferredoxin oxidoreductase | Coenzyme A + Pyruvate + 2 Oxidized ferredoxin → H+ + CO2 + Acetyl-CoA + 2 Reduced ferredoxin | cytosol | 1.2.7.1, 1.2.7.11 | - | -
phosphoglycerate mutase | D-Glycerate 2-phosphate ⇌ 3-Phospho-D-glycerate | cytosol | 5.4.2.1, 5.4.2.11, 5.4.2.12 | - | -
phosphoglycerate kinase | ATP + 3-Phospho-D-glycerate ⇌ ADP + 3-Phospho-D-glyceroyl phosphate | cytosol | 2.7.2.3 | - | -
glyceraldehyde-3-phosphate dehydrogenase (NAD(P)+) (phosphorylating) | H+ + Nicotinamide adenine dinucleotide phosphate - reduced + 3-Phospho-D-glyceroyl phosphate → Nicotinamide adenine dinucleotide phosphate + Phosphate + Glyceraldehyde 3-phosphate | cytosol | 1.2.1.13, 1.2.1.59 | - | -
triose-phosphate isomerase | Dihydroxyacetone phosphate ⇌ Glyceraldehyde 3-phosphate | cytosol | 5.3.1.1 | - | -
fructose-bisphosphate aldolase | D-Fructose 1,6-bisphosphate ⇌ Glyceraldehyde 3-phosphate + Dihydroxyacetone phosphate | cytosol | 4.1.2.13 | - | -
Diphosphoglyceromutase | 3-Phospho-D-glyceroyl phosphate ⇌ H+ + 2,3-Disphospho-D-glycerate | cytosol | 5.4.2.4 | - | -
hexokinase (D-glucose_ATP) | ATP + D-Glucose → ADP + D-Glucose 6-phosphate + H+ | cytosol | 2.7.1.1, 2.7.1.2 | - | -
Glucose-6-phosphate isomerase | D-Glucose 6-phosphate ⇌ D-Fructose 6-phosphate | cytosol | 5.3.1.9 | - | -
Phosphofructokinase | ATP + D-Fructose 6-phosphate → ADP + H+ + D-Fructose 1,6-bisphosphate | cytosol | 2.7.1.11 | - | -
fructose-bisphosphatase | H2O + D-Fructose 1,6-bisphosphate → Phosphate + D-Fructose 6-phosphate | cytosol | 3.1.3.11 | - | -
alcohol dehydrogenase (ethanol, NADP) | Nicotinamide adenine dinucleotide phosphate + Ethanol ⇌ H+ + Nicotinamide adenine dinucleotide phosphate - reduced + Acetaldehyde | cytosol | 1.1.1.1, 1.1.1.184, 1.1.1.2 | - | -
glycogen phosphorylase | Phosphate + Glycogen → D-Glucose 1-phosphate | cytosol | - | - | -
glucose-1-phosphate adenylyltransferase | ATP + H+ + D-Glucose 1-phosphate → Diphosphate + ADPglucose | cytosol | 2.7.7.27 | - | -
glycogen synthase (ADPGlc) | ADPglucose → ADP + H+ + Glycogen | cytosol | 2.4.1.21 | - | -
1,4-alpha-glucan branching enzyme (glycogen -> bglycogen) | Glycogen → branching glycogen | cytosol | 2.4.1.18 | - | -
glycogen phosphorylase | Phosphate + branching glycogen → D-Glucose 1-phosphate | cytosol | 2.4.1.1 | - | -